A KEGG organism pathway
Organism: Helicobacter pylori v225d (Prokaryotes > Bacteria > Campylobacterota > Helicobacter)
Genes are placed on KEGG's reference pathway by orthology. The organism may not use every step.
Only part of this genome's gene assignments is listed here.

## Reactions
Formamide => Ammonia. Formamide + H2O <=> Formate + Ammonia (R00524, EC 3.5.1.49). Catalysed by formamidase: HPV225_1272.
L-Asparagine => L-Aspartate. L-Asparagine + H2O <=> L-Aspartate + Ammonia (R00485, EC 3.5.1.1). Catalysed by L-asparaginase: HPV225_0732.
3-Cyano-L-alanine => gamma-Glutamyl-beta-cyanoalanine. 3-Cyano-L-alanine + L-Glutamate <=> gamma-Glutamyl-beta-cyanoalanine + H2O (R03970, EC 2.3.2.2). Catalysed by gamma-glutamyltranspeptidase / glutathione hydrolase: ggt (HPV225_1138).
3-Aminopropiononitrile => gamma-Glutamyl-beta-aminopropiononitrile. 3-Aminopropiononitrile + L-Glutamate <=> gamma-Glutamyl-beta-aminopropiononitrile + H2O (R03971, EC 2.3.2.2). Catalysed by gamma-glutamyltranspeptidase / glutathione hydrolase: ggt.
Glycine <=> L-Serine. 5,10-Methylenetetrahydrofolate + Glycine + H2O <=> Tetrahydrofolate + L-Serine (R00945, EC 2.1.2.1). Catalysed by glycine hydroxymethyltransferase: HPV225_0199.

Name of this pathway: Cyanoamino acid metabolism - Helicobacter pylori v225d
KEGG pathway hpv00460
Class: Metabolism > Metabolism of other amino acids
